A KEGG organism pathway
Organism: Streptomyces sp. PBH53 (Prokaryotes > Bacteria > Actinomycetota > Streptomyces)
Derived from the reference map by orthology, which does not show that the pathway is active here.

Genes:
- QR97_12100: membrane protein [K24915]
- QR97_09225: glucosylceramidase [K01201; EC 3.2.1.45]
- QR97_06965: beta-N-acetylhexosaminidase [K12373; EC 3.2.1.52]
- QR97_14350: beta-N-acetylglucosaminidase [K12373; EC 3.2.1.52]
- QR97_17455: beta-N-acetylhexosaminidase [K12373; EC 3.2.1.52]
- QR97_21200: beta-mannosidase [K01192; EC 3.2.1.25]
- QR97_03235: alpha-sialidase [K01186; EC 3.2.1.18]
- QR97_07950: alpha-sialidase [K01186; EC 3.2.1.18]
- QR97_13920: laminin G [K01186; EC 3.2.1.18]

The pathway described above: Lysosome - Streptomyces sp. PBH53
KEGG pathway stpb04142
Class: Cellular Processes > Transport and catabolism

Lysosomes are membrane-delimited organelles in animal cells serving as the cell's main digestive compartment to which all sorts of macromolecules are delivered for degradation. They contain more than 40 hydrolases in an acidic environment (pH of about 5). After synthesis in the ER, lysosomal enzymes are decorated with mannose-6-phosphate residues, which are recognized by mannose-6-phosphate receptors in the trans-Golgi network. They are packaged into clathrin-coated vesicles and are transported to late endosomes. Substances for digestion are acquired by the lysosomes via a series of processes including endocytosis, phagocytosis, and autophagy.
